Cardiolipin Biosynthesis CL(18:0/22:6(4Z,7Z,10Z,13Z,16Z,19Z)/22:6(4Z,7Z,10Z,13Z,16Z,19Z)/20:4(5Z,8Z,11Z,14Z)) (SMP0093882, PW094903)

Organism: Rattus norvegicus
Category: Metabolic

Summary
Cardiolipin (CL) is an important component of the inner mitochondrial membrane where it constitutes about 20% of the total lipid composition. It is essential for the optimal function of numerous enzymes that are involved in mitochondrial energy metabolism (Wikipedia). Cardiolipin biosynthesis occurs mainly in the mitochondria, but there also exists an alternative synthesis route for CDP-diacylglycerol that takes place in the endoplasmic reticulum. This second route may supplement this pathway. All membrane-localized enzymes are coloured dark green in the image. First, dihydroxyacetone phosphate (or glycerone phosphate) from glycolysis is used by the cytosolic enzyme glycerol-3-phosphate dehydrogenase [NAD(+)] to synthesize sn-glycerol 3-phosphate. Second, the mitochondrial outer membrane enzyme glycerol-3-phosphate acyltransferase esterifies an acyl-group to the sn-1 position of sn-glycerol 3-phosphate to form 1-acyl-sn-glycerol 3-phosphate (lysophosphatidic acid or LPA). Third, the enzyme 1-acyl-sn-glycerol-3-phosphate acyltransferase converts LPA into phosphatidic acid (PA or 1,2-diacyl-sn-glycerol 3-phosphate) by esterifying an acyl-group to the sn-2 position of the glycerol backbone. PA is then transferred to the inner mitochondrial membrane to continue cardiolipin synthesis. Fourth, magnesium-dependent phosphatidate cytidylyltransferase catalyzes the conversion of PA into CDP-diacylglycerol. Fifth, CDP-diacylglycerol--glycerol-3-phosphate 3-phosphatidyltransferase synthesizes phosphatidylglycerophosphate (PGP). Sixth, phosphatidylglycerophosphatase and protein-tyrosine phosphatase dephosphorylates PGP to form phosphatidylglycerol (PG). Last, cardiolipin synthase catalyzes the synthesis of cardiolipin by transferring a phosphatidyl group from a second CDP-diacylglycerol to PG. It requires a divalent metal cation cofactor.

Proteins
Phosphatidate cytidylyltransferase (Cds2, G3V8W2); Phosphatidylglycerophosphatase and protein-tyrosine phosphatase 1 (Ptpmt1, G3V7B6); CDP-diacylglycerol--glycerol-3-phosphate 3-phosphatidyltransferase (Pgs1, D4A5W8); Cardiolipin synthase (CMP-forming) (Crls1, Q5U2V5); Glycerol-3-phosphate dehydrogenase [NAD(+)] (Gpd1l, D3ZAP9); Glycerol-3-phosphate acyltransferase 2, mitochondrial (Gpat2, D3ZI76); 1-acylglycerol-3-phosphate O-acyltransferase 1

Metabolites
CDP-DG(18:0/22:6(4Z,7Z,10Z,13Z,16Z,19Z)); CDP-DG(22:6(4Z,7Z,10Z,13Z,16Z,19Z)/20:4(5Z,8Z,11Z,14Z)); CL(18:0/22:6(4Z,7Z,10Z,13Z,16Z,19Z)/22:6(4Z,7Z,10Z,13Z,16Z,19Z)/20:4(5Z,8Z,11Z,14Z)); Coenzyme A; Cytidine monophosphate; Cytidine triphosphate; Dihydroxyacetone phosphate; Docosahexaenoyl-CoA; Glycerol 3-phosphate; Hydrogen Ion; LPA(18:0/0:0); NAD; NADH; PA(18:0/22:6(4Z,7Z,10Z,13Z,16Z,19Z)); PG(18:0/22:6(4Z,7Z,10Z,13Z,16Z,19Z)); PGP(18:0/22:6(4Z,7Z,10Z,13Z,16Z,19Z)); Phosphate; Pyrophosphate; Stearoyl-CoA; Water

Steps
1. NADH + Dihydroxyacetone phosphate + Hydrogen Ion => NAD + Glycerol 3-phosphate; enzyme: Glycerol-3-phosphate dehydrogenase [NAD(+)], cytoplasmic (Gpd1l)
2. Stearoyl-CoA + Glycerol 3-phosphate => Coenzyme A + LPA(18:0/0:0); enzyme: Glycerol-3-phosphate acyltransferase 2, mitochondrial (Gpat2)
3. Docosahexaenoyl-CoA + LPA(18:0/0:0) => Coenzyme A + PA(18:0/22:6(4Z,7Z,10Z,13Z,16Z,19Z)); enzyme: 1-acylglycerol-3-phosphate O-acyltransferase 1
4. Transport: PA(18:0/22:6(4Z,7Z,10Z,13Z,16Z,19Z)) [Mitochondrial Outer Membrane] => PA(18:0/22:6(4Z,7Z,10Z,13Z,16Z,19Z)) [Mitochondrial Inner Membrane]
5. Cytidine triphosphate + PA(18:0/22:6(4Z,7Z,10Z,13Z,16Z,19Z)) => CDP-DG(18:0/22:6(4Z,7Z,10Z,13Z,16Z,19Z)) + Pyrophosphate; enzyme: Phosphatidate cytidylyltransferase (Cds2); EC 2.7.7.41
6. CDP-DG(18:0/22:6(4Z,7Z,10Z,13Z,16Z,19Z)) + Glycerol 3-phosphate => Cytidine monophosphate + PGP(18:0/22:6(4Z,7Z,10Z,13Z,16Z,19Z)); enzyme: CDP-diacylglycerol--glycerol-3-phosphate 3-phosphatidyltransferase (Pgs1); EC 2.7.8.5
7. Water + PGP(18:0/22:6(4Z,7Z,10Z,13Z,16Z,19Z)) => PG(18:0/22:6(4Z,7Z,10Z,13Z,16Z,19Z)) + Phosphate; enzyme: Phosphatidylglycerophosphatase and protein-tyrosine phosphatase 1 (Ptpmt1)
8. PG(18:0/22:6(4Z,7Z,10Z,13Z,16Z,19Z)) + CDP-DG(22:6(4Z,7Z,10Z,13Z,16Z,19Z)/20:4(5Z,8Z,11Z,14Z)) => Cytidine monophosphate + CL(18:0/22:6(4Z,7Z,10Z,13Z,16Z,19Z)/22:6(4Z,7Z,10Z,13Z,16Z,19Z)/20:4(5Z,8Z,11Z,14Z)); enzyme: Cardiolipin synthase (CMP-forming) (Crls1)

Linked pathways
Glycolysis via Dihydroxyacetone phosphate